Benzoate degradation in Escherichia coli O104 H4 str 11 03439
Subsystem of AGORA2 Escherichia coli O104 H4 str 11 03439, a genome-scale metabolic model of Escherichia coli O104 H4 str 11 03439, version 2.01. It holds 3 reactions and 2 genes.

1. 3-oxoadipyl-CoA thiolase, EC 2.3.1.174
   CoA + 3-Oxoadipyl-CoA => Acetyl-CoA + Succinyl-CoA  (cytosol)

2. 1,2-dihydrodihydroxybenzoate dehydrogenase, EC 1.3.1.25
   cis-1,2-dihydroxycyclohexa-3,5-diene-1-carboxylate + NAD+ => Catechol + CO2 + H+ + NADH  (cytosol)
   Genes: WP_000347664.1

3. benzoylformate carboxy-lyase
   Benzoylformate + H+ <=> Benzaldehyde + CO2  (cytosol)
   Genes: BAE62_RS17935